B_wexlerae (DriesClose/Validation-PaRMMoSaHN): 3-chlorotoluene degradation II
Organism: an organism or community that the file does not name
9 reactions and 3 genes.

- H2O + NAD + p-Hydroxybenzaldehyde <=> 2 H+ + NADH + 4-Hydroxybenzoate in the cytosol. 4-hydroxybenzaldehyde:NAD+ oxidoreductase (EC 1.2.1.28), encoded by KMAKEL_18435.
- H2O + NAD + Benzaldehyde <=> 2 H+ + NADH + Benzoate in the cytosol. Benzaldehyde:NAD+ oxidoreductase (EC 1.2.1.28), encoded by KMAKEL_18435.
- H+ + NADH + Cyclohexanone <=> NAD + Hexalin in the cytosol. cyclohexanol:NAD+ oxidoreductase (EC 1.1.1.245), encoded by KMAKEL_20910.
- NAD + 2-phenylethanol <=> H+ + NADH + alpha-Tolualdehyde in the cytosol. Phenylethylalcohol:NAD+ oxidoreductase (EC 1.1.1.1), encoded by KMAKEL_11665.
- NAD + Tyrosol <=> H+ + NADH + 4-Hydroxyphenylacetaldehyde in the cytosol. 4-Hydroxyphenylethanol:NAD+ oxidoreductase (EC 1.1.1.1), encoded by KMAKEL_11665.
- H2O + NADP + p-Tolualdehyde <=> 2 H+ + NADPH + Toluate in the cytosol. p-Methylbenzaldehyde:NADP+ oxidoreductase (EC 1.2.1.7), encoded by KMAKEL_18435.
- H2O + NADP + o-Tolualdehyde <=> 2 H+ + NADPH + o-Toluate in the cytosol. rxn03934 (EC 1.2.1.7), encoded by KMAKEL_18435.
- H2O + NADP + m-Tolualdehyde <=> 2 H+ + NADPH + m-toluate in the cytosol. rxn03935 (EC 1.2.1.7), encoded by KMAKEL_18435.
- H2O + NAD + 3-Hydroxybenzaldehyde <=> 2 H+ + NADH + 3-Hydroxybenzoate in the cytosol. 3-hydroxybenzaldehyde:NAD+ oxidoreductase (EC 1.2.1.28), encoded by KMAKEL_18435.

Genes: KMAKEL_18435, KMAKEL_20910, KMAKEL_11665